Glycosphingolipid metabolism in Homo sapiens
Subsystem of blankName (saracardoso/Metabolic_Models), a genome-scale metabolic model of Homo sapiens. It holds 21 reactions and 78 genes.

1. MAR00787, EC 3.2.1.45
   glucosylceramide pool + H2O -> ceramide pool + glucose  (lysosome)
   Genes: GBA1 or SAPCD1
   KEGG R01498; MetaNetX MNXR124672

2. MAR00794, EC 3.1.6.2
   dehydroepiandrosterone sulfate + H2O -> dehydroepiandrosterone + H+ + sulfate  (cytosol)
   Genes: STS
   KEGG R03404; MetaNetX MNXR104605 Closed in the default model.

3. MAR00797, EC 3.1.4.12
   H2O + SM pool -> ceramide pool + H+ + phosphocholine  (lysosome)
   Genes: SMPD3 or SMPD2 or SMPD4 or SMPD1 or ENPP7
   KEGG R02541; MetaNetX MNXR124675 Closed in the default model.

4. MAR00808, EC 3.2.1.52
   globoside + H2O -> globotriaosylceramide + N-acetylgalactosamine  (lysosome)
   Genes: HEXB or HEXD or HEXA
   KEGG R05963; MetaNetX MNXR124158

5. MAR00804, EC 3.2.1.52
   globotriaosylceramide + H2O -> galactose + LacCer pool  (lysosome)
   Genes: HEXB or HEXD or HEXA
   KEGG R05961; MetaNetX MNXR108717, MNXR124159

6. MAR00832, EC 3.2.1.23
   GM1 + H2O -> galactose + GM2  (lysosome)
   Genes: LCT and GLB1L and GLB1 and TMPPE
   KEGG R06010; MetaNetX MNXR124157 Closed in the default model.

7. MAR00835
   GM2 + GM2A -> GM2A-GM2  (lysosome)
   Genes: GM2A

8. MAR00836, EC 3.2.1.52
   GM2A-GM2 + H2O -> GM2A + GM3 + N-acetylgalactosamine  (lysosome)
   Genes: HEXB or HEXD or HEXA

9. MAR00826, EC 3.2.1.18
   GM3 + H2O -> LacCer pool + N-acetylneuraminate  (lysosome)
   Genes: NEU2 or NEU3 or NEU4 or NEU1
   KEGG R05999; MetaNetX MNXR124673

10. MAR00914, EC 3.2.1.46
   H2O + psychosine -> galactose + sphingosine  (lysosome)
   Genes: GALC
   Evidence: PMID 8281145
   MetaNetX MNXR103720

11. MAR00919, EC 2.4.1.45
   ceramide pool + UDP-galactose -> D-galactosyl-N-acylsphingosine + H+ + UDP  (cytosol)
   Genes: UGT8
   Evidence: PMID 9125199, 423891, 423891, 423891, 9125199, 9125199
   KEGG R01500; MetaNetX MNXR103717

12. MAR00924, EC 2.4.1.-
   D-galactosyl-N-acylsphingosine + UDP-galactose -> digalactosylceramide + H+ + UDP  (cytosol)
   Genes: GLT8D1 or B4GALT7 or PIGV or PIGB or POMGNT1 or B4GALT1 or UGGT2 or GALNTL5 or GALNT7 or B4GALT2 or A4GNT or B4GALT6 or PIGZ or GLT8D2 or B4GALT4 or GCNT7 or STT3A or UGGT1 or B4GALNT3 or PIGM or OGT or GBGT1 or B3GNT7 or B4GALT5 or B4GALT3 or B3GALT2 or B3GALNT2 or POGLUT1 or STT3B or B4GALNT2 or MGAT5B or B3GNT2 or B3GALT1 or FUT9 or POFUT3 or QTGAL or B3GNT4 or B3GNT5 or B3GNT8 or B3GNT3 or FUT7 or B4GALNT4 or B3GALT5 or B3GLCT or ALG1L1P or FUT4 or POFUT4 or B3GNT6 or GLT6D1 or MGAT4D or B3GNT9 or ALG1L2
   Evidence: PMID 7930586, 7930586, 7930586
   KEGG R04016; MetaNetX MNXR96196

13. MAR00920, EC 2.4.1.45
   ceramide pool + UDP-galactose -> D-galactosyl-N-acylsphingosine + H+ + UDP  (Golgi apparatus)
   Genes: UGT8
   Evidence: PMID 9125199, 423891, 423891, 423891, 9125199, 9125199
   KEGG R01500; MetaNetX MNXR103717 Closed in the default model.

14. MAR00925, EC 2.4.1.-
   D-galactosyl-N-acylsphingosine + UDP-galactose -> digalactosylceramide + H+ + UDP  (Golgi apparatus)
   Genes: GLT8D1 or B4GALT7 or PIGV or PIGB or POMGNT1 or B4GALT1 or UGGT2 or GALNTL5 or GALNT7 or B4GALT2 or A4GNT or B4GALT6 or PIGZ or GLT8D2 or B4GALT4 or GCNT7 or STT3A or UGGT1 or B4GALNT3 or PIGM or OGT or GBGT1 or B3GNT7 or B4GALT5 or B4GALT3 or B3GALT2 or B3GALNT2 or POGLUT1 or STT3B or B4GALNT2 or MGAT5B or B3GNT2 or B3GALT1 or FUT9 or POFUT3 or QTGAL or B3GNT4 or B3GNT5 or B3GNT8 or B3GNT3 or FUT7 or B4GALNT4 or B3GALT5 or B3GLCT or ALG1L1P or FUT4 or POFUT4 or B3GNT6 or GLT6D1 or MGAT4D or B3GNT9 or ALG1L2
   Evidence: PMID 7930586, 7930586, 7930586
   KEGG R04016; MetaNetX MNXR96195 Closed in the default model.

15. MAR00921, EC 2.4.1.45
   ceramide pool + UDP-galactose -> D-galactosyl-N-acylsphingosine + H+ + UDP  (endoplasmic reticulum)
   Genes: UGT8
   Evidence: PMID 9125199, 423891, 423891, 423891, 9125199, 9125199
   KEGG R01500; MetaNetX MNXR103717 Closed in the default model.

16. MAR00926, EC 2.4.1.-
   glucosylceramide pool + UDP-galactose -> H+ + LacCer pool + UDP  (cytosol)
   Genes: GLT8D1 or B4GALT7 or PIGV or PIGB or POMGNT1 or B4GALT1 or UGGT2 or GALNTL5 or GALNT7 or B4GALT2 or A4GNT or B4GALT6 or PIGZ or GLT8D2 or B4GALT4 or GCNT7 or STT3A or UGGT1 or B4GALNT3 or PIGM or OGT or GBGT1 or B3GNT7 or B4GALT5 or B4GALT3 or B3GALT2 or B3GALNT2 or POGLUT1 or STT3B or B4GALNT2 or MGAT5B or B3GNT2 or B3GALT1 or FUT9 or POFUT3 or QTGAL or B3GNT4 or B3GNT5 or B3GNT8 or B3GNT3 or FUT7 or B4GALNT4 or B3GALT5 or B3GLCT or ALG1L1P or FUT4 or POFUT4 or B3GNT6 or GLT6D1 or MGAT4D or B3GNT9 or ALG1L2
   Evidence: PMID 11172001, 11172001, 11172001
   KEGG R03354; MetaNetX MNXR103718 Closed in the default model.

17. N-Acylsphingosine Galactosyltransferase (MAR03248), EC 2.4.1.47
   UDP-galactose + ceramide pool -> H+ + UDP + D-galactosyl-N-acylsphingosine  (extracellular)
   Evidence: PMID 423891, 9125199
   MetaNetX MNXR103717 Closed in the default model.

18. N-Acylsphingosine Galactosyltransferase (MAR03249), EC 2.4.1.47
   UDP-galactose + ceramide pool -> H+ + UDP + D-galactosyl-N-acylsphingosine  (nucleus)
   Evidence: PMID 423891, 9125199
   MetaNetX MNXR103717 Closed in the default model.

19. MAR00790, EC 3.1.6.8
   H2O + sulfatide -> D-galactosyl-N-acylsphingosine + H+ + sulfate  (lysosome)
   Genes: ARSD or ARSA or ARSL
   KEGG R04856; MetaNetX MNXR109169 Closed in the default model.

20. MAR00792, EC 2.8.2.11
   D-galactosyl-N-acylsphingosine + PAPS -> H+ + PAP + sulfatide  (lysosome)
   Genes: GAL3ST1
   KEGG R04017; MetaNetX MNXR108594 Closed in the default model.

21. MAR00793, EC 3.2.1.46
   D-galactosyl-N-acylsphingosine + H2O -> ceramide pool + glucose  (lysosome)
   Genes: GALC
   MetaNetX MNXR124677